# Cardiolipin Biosynthesis CL(i-16:0/17:0/i-19:0/i-19:0) (SMP0237979, PW239726)

Organism: Homo sapiens
Category: Metabolite Pathway / Metabolic

## Summary
Cardiolipin (CL) is an important component of the inner mitochondrial membrane where it constitutes about 20% of the total lipid composition. It is essential for the optimal function of numerous enzymes that are involved in mitochondrial energy metabolism (Wikipedia). Cardiolipin biosynthesis occurs mainly in the mitochondria, but there also exists an alternative synthesis route for CDP-diacylglycerol that takes place in the endoplasmic reticulum. This second route may supplement this pathway. All membrane-localized enzymes are coloured dark green in the image. First, dihydroxyacetone phosphate (or glycerone phosphate) from glycolysis is used by the cytosolic enzyme glycerol-3-phosphate dehydrogenase [NAD(+)] to synthesize sn-glycerol 3-phosphate. Second, the mitochondrial outer membrane enzyme glycerol-3-phosphate acyltransferase esterifies an acyl-group to the sn-1 position of sn-glycerol 3-phosphate to form 1-acyl-sn-glycerol 3-phosphate (lysophosphatidic acid or LPA). Third, the enzyme 1-acyl-sn-glycerol-3-phosphate acyltransferase converts LPA into phosphatidic acid (PA or 1,2-diacyl-sn-glycerol 3-phosphate) by esterifying an acyl-group to the sn-2 position of the glycerol backbone. PA is then transferred to the inner mitochondrial membrane to continue cardiolipin synthesis. Fourth, magnesium-dependent phosphatidate cytidylyltransferase catalyzes the conversion of PA into CDP-diacylglycerol. Fifth, CDP-diacylglycerol--glycerol-3-phosphate 3-phosphatidyltransferase synthesizes phosphatidylglycerophosphate (PGP). Sixth, phosphatidylglycerophosphatase and protein-tyrosine phosphatase dephosphorylates PGP to form phosphatidylglycerol (PG). Last, cardiolipin synthase catalyzes the synthesis of cardiolipin by transferring a phosphatidyl group from a second CDP-diacylglycerol to PG. It requires a divalent metal cation cofactor.

## Reactions among these elements
1. Dihydroxyacetone phosphate + NADH => Glycerol 3-phosphate + NAD; catalysed by Glycerol-3-phosphate dehydrogenase [NAD(+)], cytoplasmic (GPD1)

## Proteins
Glycerol-3-phosphate dehydrogenase [NAD(+)], cytoplasmic (GPD1, P21695); 1-Acyl-sn-glycerol-3-phosphate acyltransferase epsilon (AGPAT5, Q9NUQ2); Phosphatidate cytidylyltransferase 2 (CDS2, O95674); CDP-diacylglycerol--glycerol-3-phosphate 3-phosphatidyltransferase, mitochondrial (PGS1, Q32NB8); Phosphatidylglycerophosphatase and protein-tyrosine phosphatase 1 (PTPMT1, Q8WUK0); Cardiolipin synthase (CRLS1, Q9UJA2); Glycerol-3-phosphate acyltransferase

## Genes in the diagram
GPAM

## Metabolites
CDP-DG(i-19:0/i-19:0); Coenzyme A; Cytidine monophosphate; Cytidine triphosphate; Dihydroxyacetone phosphate; Glycerol 3-phosphate; Heptadecanoyl-CoA; Hydrogen Ion; Isohexadecanoyl-CoA; NAD; NADH; PG(16:0/16:0); Phosphate; Pyrophosphate; Water

## References
PMID 16678169, PMID 21173190, PMID 22409430, PMID 16460752, PMID 24549054, PMID 7772607, PMID 14702039, PMID 17974005